Cardiolipin Biosynthesis CL(16:1(9Z)/18:4(6Z,9Z,12Z,15Z)/20:5(5Z,8Z,11Z,14Z,17Z)/18:2(9Z,12Z)) (SMP0641423)

Organism: Rattus norvegicus
Category: Metabolite Pathway / Metabolic

Description
Cardiolipin (CL) is an important component of the inner mitochondrial membrane where it constitutes about 20% of the total lipid composition. It is essential for the optimal function of numerous enzymes that are involved in mitochondrial energy metabolism (Wikipedia). Cardiolipin biosynthesis occurs mainly in the mitochondria, but there also exists an alternative synthesis route for CDP-diacylglycerol that takes place in the endoplasmic reticulum. This second route may supplement this pathway. All membrane-localized enzymes are coloured dark green in the image. First, dihydroxyacetone phosphate (or glycerone phosphate) from glycolysis is used by the cytosolic enzyme glycerol-3-phosphate dehydrogenase [NAD(+)] to synthesize sn-glycerol 3-phosphate. Second, the mitochondrial outer membrane enzyme glycerol-3-phosphate acyltransferase esterifies an acyl-group to the sn-1 position of sn-glycerol 3-phosphate to form 1-acyl-sn-glycerol 3-phosphate (lysophosphatidic acid or LPA). Third, the enzyme 1-acyl-sn-glycerol-3-phosphate acyltransferase converts LPA into phosphatidic acid (PA or 1,2-diacyl-sn-glycerol 3-phosphate) by esterifying an acyl-group to the sn-2 position of the glycerol backbone. PA is then transferred to the inner mitochondrial membrane to continue cardiolipin synthesis. Fourth, magnesium-dependent phosphatidate cytidylyltransferase catalyzes the conversion of PA into CDP-diacylglycerol. Fifth, CDP-diacylglycerol--glycerol-3-phosphate 3-phosphatidyltransferase synthesizes phosphatidylglycerophosphate (PGP). Sixth, phosphatidylglycerophosphatase and protein-tyrosine phosphatase dephosphorylates PGP to form phosphatidylglycerol (PG). Last, cardiolipin synthase catalyzes the synthesis of cardiolipin by transferring a phosphatidyl group from a second CDP-diacylglycerol to PG. It requires a divalent metal cation cofactor.

References
PMID 15057822, PMID 22673903, PMID 15489334, PMID 15632090